Pantothenate and CoA biosynthesis in Azoarcus sp. KH32C
Subsystem of Path2Models BMID000000142226, a genome-scale metabolic model of Azoarcus sp. KH32C. It holds 19 reactions and 23 genes.
The model assigns no subsystems; reactions are grouped by the KEGG pathway of their KEGG reaction, so a group may be only a fragment of its pathway. Arrows are two-way because the pipeline did not curate directions.

reaction | equation | compartment | EC | gene rule | PMID
5,6-Dihydrouracil amidohydrolase | H2O + 5,6-dihydrouracil ⇌ H(+) + N-carbamoyl-beta-alaninate | intracellular | 3.5.2.2 | AZKH_1744 | -
pyruvate:pyruvate acetaldehydetransferase (decarboxylating) | H(+) + 2 pyruvate ⇌ CO(2) + 2-acetyllactate | intracellular | 2.2.1.6, 4.1.3.18 | AZKH_1438 or AZKH_1954 or AZKH_3120 or AZKH_3121 or AZKH_3467 or AZKH_3468 or AZKH_p0291 or AZKH_p0544 | -
2,3-Dihydroxy-3-methylbutanoate:NADP+ oxidoreductase (isomerizing) | H(+) + 2-acetyllactate + NADPH ⇌ NADP(+) + 2,3-dihydroxy-3-methylbutanoate | intracellular | 1.1.1.86 | AZKH_3469 | -
2,3-Dihydroxy-3-methylbutanoate hydro-lyase | 2,3-dihydroxy-3-methylbutanoate ⇌ H2O + 3-methyl-2-oxobutanoate | intracellular | 4.2.1.9 | AZKH_2536 or AZKH_3878 | -
L-Valine:2-oxoglutarate aminotransferase | 3-methyl-2-oxobutanoate + L-glutamate ⇌ L-valine zwitterion + 2-oxoglutarate | intracellular | 2.6.1.42, 2.6.1.6 | AZKH_1030 or AZKH_2957 or AZKH_3648 | -
5,10-Methylenetetrahydrofolate:3-methyl-2-oxobutanoate hydroxymethyltransferase | (6R)-5,10-methylenetetrahydrofolate + H2O + 3-methyl-2-oxobutanoate ⇌ (6S)-5,6,7,8-tetrahydrofolate + 2-dehydropantoate | intracellular | 2.1.2.11 | AZKH_3459 | -
(R)-Pantoate:NADP+ 2-oxidoreductase | H(+) + NADPH + 2-dehydropantoate ⇌ NADP(+) + (R)-pantoate | intracellular | 1.1.1.169 | AZKH_0204 | -
(R)-Pantoate:beta-alanine ligase (AMP-forming) | H(+) + diphosphate(3-) + AMP + (R)-pantothenate ⇌ beta-alanine zwitterion + ATP + (R)-pantoate | intracellular | 6.3.2.1 | AZKH_3460 | -
Pantothenate amidohydrolase | H2O + (R)-pantothenate ⇌ beta-alanine zwitterion + (R)-pantoate | intracellular | 3.5.1.22 | AZKH_3460 | -
N-[(R)-4'-Phosphopantothenoyl]-L-cysteine carboxy-lyase | H(+) + N-[(R)-4-phosphonatopantothenoyl]-L-cysteinate ⇌ CO(2) + D-pantetheine 4'-phosphate | intracellular | 4.1.1.36 | AZKH_1222 | -
ATP:pantothenate 4'-phosphotransferase | H(+) + D-pantetheine 4'-phosphate + ADP ⇌ pantetheine + ATP | intracellular | 2.7.1.33, 2.7.1.34 | AZKH_0672 | -
ATP:pantetheine-4'-phosphate adenylyltransferase | H(+) + ATP + D-pantetheine 4'-phosphate ⇌ diphosphate(3-) + 3'-dephospho-CoA(2-) | intracellular | 2.7.7.3 | AZKH_0701 | -
ATP:dephospho-CoA 3'-phosphotransferase | H(+) + CoA + ADP ⇌ ATP + 3'-dephospho-CoA(2-) | intracellular | 2.7.1.24 | AZKH_0669 | -
Dephospho-CoA nucleotidohydrolase | H2O + 3'-dephospho-CoA(2-) ⇌ 2 H(+) + AMP + D-pantetheine 4'-phosphate | intracellular | 3.6.1.9 | AZKH_0701 | -
(R)-4'-Phosphopantothenate:L-cysteine ligase | H(+) + diphosphate(3-) + AMP + N-[(R)-4-phosphonatopantothenoyl]-L-cysteinate ⇌ ATP + (R)-4'-phosphopantothenate + L-cysteine zwitterion | intracellular | 6.3.2.5 | AZKH_1222 | -
(R)-4'-Phosphopantothenate:L-cysteine ligase | (R)-4'-phosphopantothenate + L-cysteine zwitterion + CTP(3-) ⇌ H(+) + diphosphate(3-) + CMP + N-[(R)-4-phosphonatopantothenoyl]-L-cysteinate | intracellular | 6.3.2.5 | AZKH_1222 | -
ATP:pantothenate 4'-phosphotransferase | H(+) + N-[(R)-4-phosphonatopantothenoyl]-L-cysteinate + ADP ⇌ ATP + N-[(R)-pantothenoyl]-L-cysteinate | intracellular | 2.7.1.33 | AZKH_0672 | -
ATP:pantothenate 4'-phosphotransferase | H(+) + (R)-4'-phosphopantothenate + ADP ⇌ ATP + (R)-pantothenate | intracellular | 2.7.1.33 | AZKH_0672 | -
CoA:apo-[acyl-carrier-protein] pantetheinephosphotransferase | CoA + apo-[acyl-carrier protein] ⇌ adenosine 3',5'-bisphosphate + holo-[acyl-carrier protein] | intracellular | 2.7.8.-, 2.7.8.7 | AZKH_2831 | -